AGORA2 Escherichia coli p0305293 11: Citric acid cycle
Organism: Escherichia coli p0305293 11
25 reactions and 33 genes.

reaction | equation | compartment | EC | gene rule | PMID
aconitase (half-reaction A, Citrate hydro-lyase) | Citrate <-> cis-Aconitate + Water | cytosol | 4.2.1.3 | ECP030529311_RS02415 or (ECP030529311_RS09480 and ECP030529311_RS09480) | -
aconitase (half-reaction B, Isocitrate hydro-lyase) | cis-Aconitate + Water <-> Isocitrate | cytosol | 4.2.1.3 | ECP030529311_RS02415 or (ECP030529311_RS09480 and ECP030529311_RS09480) | -
isocitrate dehydrogenase NAD irreversible | Isocitrate + Nicotinamide adenine dinucleotide -> 2-Oxoglutarate + Carbon dioxide + Nicotinamide adenine dinucleotide - reduced | cytosol | - | - | -
2-oxoglutarate dehydrogenase | 2-Oxoglutarate + proton + Thiamine diphosphate -> 3-Carboxy-1-hydroxypropyl-ThPP + Carbon dioxide | cytosol | 1.2.4.2 | 1116099.3.421_13.peg or 1116099.3.976_11.peg or 1116099.3.977_12.peg | -
3-Carboxy-1-hydroxypropyl-ThPP:lipoamide | 3-Carboxy-1-hydroxypropyl-ThPP + lipoamide <-> S-Succinyldihydrolipoamide + Thiamine diphosphate | cytosol | 1.2.4.2 | 1116099.3.421_13.peg or 1116099.3.976_11.peg or 1116099.3.977_12.peg | -
Isocitrate Dehydrogenase (NADP) | Isocitrate + Nicotinamide adenine dinucleotide phosphate -> 2-Oxoglutarate + Carbon dioxide + Nicotinamide adenine dinucleotide phosphate - reduced | cytosol | 1.1.1.42 | 1116099.3.1675_7.peg | -
Isocitrate lyase | Isocitrate -> glyoxylate + Succinate | cytosol | 4.1.3.1 | 1116099.3.4594_41.peg | -
succinate dehydrogenase | Flavin adenine dinucleotide oxidized + Succinate -> Flavin adenine dinucleotide reduced + Fumarate | cytosol | - | - | -
fumarate reductase | Fumarate + Menaquinol 8 -> Menaquinone 8 + Succinate | cytosol | 1.3.99.1 | 1116099.3.4747_26.peg or 1116099.3.4748_24.peg | -
Malate dehydrogenase (menaquinone 8 as acceptor) | L-malate + Menaquinone 8 -> Menaquinol 8 + Oxaloacetate | cytosol | 1.1.5.4 | 1116099.3.2724_40.peg | -
Malate Dehydrogenase | L-malate + Nicotinamide adenine dinucleotide <-> proton + Nicotinamide adenine dinucleotide - reduced + Oxaloacetate | cytosol | 1.1.1.299, 1.1.1.37 | 1116099.3.1140_38.peg or 1116099.3.3825_38.peg | -
Oxaloacetate synthase, reversible | Citrate + Coenzyme A + proton <-> Acetyl-CoA + Water + Oxaloacetate | cytosol | 2.3.3.1, 2.3.3.3, 4.1.3.7 | 1116099.3.970.peg | -
phosphoenolpyruvate carboxykinase | ATP + Oxaloacetate -> ADP + Carbon dioxide + Phosphoenolpyruvate | cytosol | 4.1.1.49 | - | -
succinate dehydrogenase (irreversible) (menaquinone8) | Menaquinone 8 + Succinate -> Fumarate + Menaquinol 8 | cytosol | - | 1116099.3.4795_27.peg or 1116099.3.972_29.peg or 1116099.3.973_33.peg | -
fumarate reductase | 2-Demethylmenaquinol 8 + Fumarate -> 2-Demethylmenaquinone 8 + Succinate | cytosol | 1.3.99.1 | 1116099.3.4747_26.peg or 1116099.3.4748_24.peg | -
succinate dehydrogenase (irreversible) | Ubiquinone-8 + Succinate -> Fumarate + Ubiquinol-8 | cytosol | 1.3.5.2 | 1116099.3.4795_27.peg or 1116099.3.972_29.peg or 1116099.3.973_33.peg | -
fumarate reductase | Fumarate + Ubiquinol-8 -> Ubiquinone-8 + Succinate | cytosol | 1.3.99.1 | - | -
succinyl-CoA synthetase (ADP-forming) | ATP + Coenzyme A + Succinate <-> ADP + hydrogenphosphate + Succinyl-CoA | cytosol | 6.2.1.5 | 1116099.3.978_21.peg or 1116099.3.979_20.peg | -
succinyl-CoA:enzyme N6-(dihydrolipoyl)lysine S-succinyltransferase, irreversible | dihydrolipoamide + Succinyl-CoA -> S-Succinyldihydrolipoamide + Coenzyme A | cytosol | - | 1116099.3.421_13.peg or 1116099.3.976_11.peg or 1116099.3.977_12.peg | -
Fumarase | Fumarate + Water <-> L-malate | cytosol | 4.2.1.2 | 1116099.3.1559_34.peg or 1116099.3.1560_36.peg or 1116099.3.4712_35.peg | -
(S)-Malate:FAD oxidoreductase, irreversible | Flavin adenine dinucleotide oxidized + L-malate -> Flavin adenine dinucleotide reduced + Oxaloacetate | cytosol | - | ECP030529311_RS14105 | -
Malate dehydrogenase (ubiquinone 8 as acceptor) | L-malate + Ubiquinone-8 -> Oxaloacetate + Ubiquinol-8 | cytosol | 1.1.5.4 | 1116099.3.2724_40.peg | -
malic enzyme (NAD) | L-malate + Nicotinamide adenine dinucleotide -> Carbon dioxide + Nicotinamide adenine dinucleotide - reduced + Pyruvate | cytosol | 1.1.1.38 | ECP030529311_RS10375 | -
Citrate Lyase | Citrate -> Acetate + Oxaloacetate | cytosol | 4.1.3.6 | ECP030529311_RS04690 or ECP030529311_RS04685 or ECP030529311_RS04695 | -
succinate dehyrdogenase | Flavin adenine dinucleotide reduced + Ubiquinone-8 <-> Flavin adenine dinucleotide oxidized + Ubiquinol-8 | cytosol | 1.3.99.1 | ((ECP030529311_RS24550 or ECP030529311_RS05225) and (ECP030529311_RS24810 or ECP030529311_RS24555 or ECP030529311_RS05220)) or ECP030529311_RS05210 or ECP030529311_RS05215 | -